Unassigned in Bacteroides pyogenes DSM20611
Subsystem of AGORA 1.03 Bacteroides pyogenes DSM20611, a genome-scale metabolic model of Bacteroides pyogenes DSM20611. It holds 3 reactions and 3 genes.

1. ATP:(R)-Glycerate 3-Phosphotransferase Ec:2.7.1.31
   ATP + D-glycerate → 3-Phospho-D-glycerate + ADP + proton  (cytosol)
   Genes: g.207059.CDS.1433 or g.207059.CDS.825

2. Isocitrate:NADP+ Oxidoreductase (Decarboxylating) Ec:1.1.1.42
   Isocitrate + Nicotinamide adenine dinucleotide phosphate ⇌ oxalatosuccinate(3-) + proton + Nicotinamide adenine dinucleotide phosphate - reduced  (cytosol)
   Genes: g.207059.CDS.1115

3. Oxalosuccinate:NADP+ Oxidoreductase (Decarboxylating) Ec:1.1.1.42
   oxalatosuccinate(3-) + proton → 2-Oxoglutarate + carbon dioxide  (cytosol)
   Genes: g.207059.CDS.1115

Genes: g.207059.CDS.1115, g.207059.CDS.1433, g.207059.CDS.825